One subsystem of BPE_RA1 (Devlin-Moyer/macaw), a genome-scale metabolic model of an organism or community that the file does not name: 13 reactions and 20 genes.

1. Anthranilate,NADH:oxygen oxidoreductase (1,2-hydroxylating, deaminating, decarboxylating), EC 1.14.12.1
   NADH + Oxygen + H+ + Anthranilate <-> NAD+ + CO2 + Ammonia + Catechol  (system)
   Genes: BP0584 or BP0583

2. anthranilate,NADPH:oxygen oxidoreductase (1,2-hydroxylating, deaminating, decarboxylating), EC 1.14.12.1
   NADPH + Oxygen + H+ + Anthranilate <-> NADP+ + CO2 + Ammonia + Catechol  (system)
   Genes: BP0584 or BP0583

3. rxn06609, EC 1.1.99.31
   Acceptor + (S)-4-Hydroxymandelate <-> Reduced acceptor + 4-Hydroxyphenylglyoxylate  (system)
   Genes: BP0484 or BP1293 or BP1669

4. 4-Hydroxybenzoylformate carboxy-lyase, EC 4.1.1.7
   4-Hydroxyphenylglyoxylate <-> CO2 + 4-Hydroxybenzaldehyde  (system)
   Genes: BP1535

5. vanillate:oxygen oxidoreductase (demethylating), EC 1.14.13.82
   NADH + Oxygen + H+ + Vanillate <-> H2O + NAD+ + Formaldehyde + 3,4-Dihydroxybenzoate  (system)
   Genes: BP3712

6. Acylamide aminohydrolase, EC 3.5.1.4
   H2O + Benzamide <-> Ammonia + Benzoate  (system)
   Genes: BP0487 or BP3426 or BP3321 or BP0130 or BP2039 or BP0722 or BP3713 or BP2875

7. Nitrile aminohydrolase, EC 3.5.5.1
   2 H2O + Benzonitrile <-> Ammonia + Benzoate  (system)
   Genes: BP2910

8. mandelamide hydrolase, EC 3.5.1.86
   H2O + (R)-Mandelamide <-> Ammonia + (R)-Mandelate  (system)
   Genes: BP3321 or BP0130 or BP1827 or BP1874

9. 3-(hydroxyamino)phenol hydroxymutase, EC 5.4.4.3
   3-Hydroxyaminophenol <-> Aminohydroquinone  (system)
   Genes: BP1596

10. (S)-2-hydroxy-2-phenylacetate:acceptor 2-oxidoreductase, EC 1.1.99.31
   FMN + (S)-Mandelate <-> Reduced FMN + alpha-Oxo-benzeneacetic acid  (system)
   Genes: BP0484 or BP1293 or BP1669

11. benzoylformate carboxy-lyase (benzaldehyde-forming), EC 4.1.1.7
   alpha-Oxo-benzeneacetic acid <-> CO2 + Benzaldehyde  (system)
   Genes: BP1535

12. 3-hydroxy-5-oxohexanoyl-CoA:acetate CoA-transferase, EC 2.8.3.8
   Acetyl-CoA + 3-Hydroxy-5-oxohexanoate <-> Acetate + 3-Hydroxy-5-oxohexanoyl-CoA  (system)
   Genes: BP1789

13. 3-(hydroxyamino)phenol hydroxymutase, EC 5.4.4.3
   3-Hydroxyaminophenol <-> 4-Aminocatechol  (system)
   Genes: BP1596

Subsystem: Aminobenzoate degradation